Fig3A_workspace (cristalzucsd/Achromobacter_xylosoxidans): Valine, leucine, and isoleucine metabolism
Organism: Achromobacter
26 reactions and 32 genes.
The model file names no subsystems; reactions are grouped by the subsystem or pathway that their identifiers have in BiGG, VMH, KEGG or MetaCyc, so a group may be only a fragment of its pathway.

reaction | equation | compartment | EC | gene rule | PMID
R_3HBCOAHL: 3-hydroxyisobutyryl-CoA hydrolase | (S)-3-Hydroxyisobutyryl-CoA + H2O → 3-Hydroxy-2-methylpropanoate + Coenzyme A + H+ | cytosol | 3.1.2.4 | G_fig_222_273_peg_2678 [fig_222_273_peg_2678] | -
R_HIBDkt: 3-hydroxyisobutyrate dehydrogenase | 3-Hydroxy-2-methylpropanoate + Nicotinamide adenine dinucleotide → H+ + (S)-Methylmalonate semialdehyde + Nicotinamide adenine dinucleotide - reduced | cytosol | 1.1.1.35 | G_fig_222_273_peg_2679 [fig_222_273_peg_2679] | -
R_3AIBT2: L 3 aminoisobutyrate transaminase | L-Alanine + (S)-Methylmalonate semialdehyde ⇌ L-3-Amino-isobutanoate + Pyruvate | cytosol | - | G_fig_222_273_peg_5371 [fig_222_273_peg_5371] | -
R_ACHBS: 2-aceto-2-hydroxybutanoate synthase | 2-Oxobutanoate + H+ + Pyruvate → (S)-2-Aceto-2-hydroxybutanoate + CO2 | cytosol | 2.2.1.6 | G_fig_222_273_peg_2724 [fig_222_273_peg_2724] or G_fig_222_273_peg_4825 [fig_222_273_peg_4825] or G_fig_222_273_peg_71 [fig_222_273_peg_71] or (G_fig_222_273_peg_1220 [fig_222_273_peg_1220] and G_fig_222_273_peg_71 [fig_222_273_peg_71]) | -
R_KARA2: Ketol-acid reductoisomerase (2-Acetolactate) | (S)-2-Aceto-2-hydroxybutanoate + H+ + Nicotinamide adenine dinucleotide phosphate - reduced ⇌ (R)-2,3-Dihydroxy-3-methylpentanoate + Nicotinamide adenine dinucleotide phosphate | cytosol | 1.1.1.86 | G_fig_222_273_peg_1221 [fig_222_273_peg_1221] | -
R_DHAD2: Dihydroxy-acid dehydratase (2,3-dihydroxy-3-methylpentanoate) | (R)-2,3-Dihydroxy-3-methylpentanoate → (S)-3-Methyl-2-oxopentanoate + H2O | cytosol | 4.2.1.9 | G_fig_222_273_peg_2172 [fig_222_273_peg_2172] or G_fig_222_273_peg_2810 [fig_222_273_peg_2810] or G_fig_222_273_peg_5590 [fig_222_273_peg_5590] or G_fig_222_273_peg_867 [fig_222_273_peg_867] | -
R_ILETA: Isoleucine transaminase | 2-Oxoglutarate + L-Isoleucine ⇌ (S)-3-Methyl-2-oxopentanoate + L-Glutamate | cytosol | 2.6.1.42 | G_fig_222_273_peg_1114 [fig_222_273_peg_1114] or G_fig_222_273_peg_1364 [fig_222_273_peg_1364] | -
R_LEUTA: Leucine transaminase | 2-Oxoglutarate + L-Leucine ⇌ 4-Methyl-2-oxopentanoate + L-Glutamate | cytosol | 2.6.1.42, 2.6.1.6, 2.6.1.67 | G_fig_222_273_peg_1114 [fig_222_273_peg_1114] | -
R_LEUTAi: Leucine transaminase (irreversible) | 4-Methyl-2-oxopentanoate + L-Glutamate → 2-Oxoglutarate + L-Leucine | cytosol | 2.6.1.42, 2.6.1.6, 2.6.1.67 | G_fig_222_273_peg_1364 [fig_222_273_peg_1364] | -
R_VALTA: Valine transaminase | 2-Oxoglutarate + L-Valine ⇌ 3-Methyl-2-oxobutanoate + L-Glutamate | cytosol | 2.6.1.42, 2.6.1.6 | G_fig_222_273_peg_1364 [fig_222_273_peg_1364] | -
R_IPPS: 2-isopropylmalate synthase | 3-Methyl-2-oxobutanoate + Acetyl-CoA + H2O → 3-Carboxy-3-hydroxy-4-methylpentanoate + Coenzyme A + H+ | cytosol | 2.3.3.13 | G_fig_222_273_peg_150 [fig_222_273_peg_150] or G_fig_222_273_peg_5592 [fig_222_273_peg_5592] | -
R_IPPMIb: 2-isopropylmalate hydratase | 2-Isopropylmaleate + H2O ⇌ 3-Carboxy-3-hydroxy-4-methylpentanoate | cytosol | 4.2.1.33 | G_fig_222_273_peg_2157 [fig_222_273_peg_2157] or G_fig_222_273_peg_5847 [fig_222_273_peg_5847] or (G_fig_222_273_peg_2157 [fig_222_273_peg_2157] and G_fig_222_273_peg_2158 [fig_222_273_peg_2158]) or (G_fig_222_273_peg_5846 [fig_222_273_peg_5846] and G_fig_222_273_peg_5847 [fig_222_273_peg_5847]) | -
R_VPAMTr: Valine-pyruvate aminotransferase | 3-Methyl-2-oxobutanoate + L-Alanine ⇌ Pyruvate + L-Valine | cytosol | 2.6.1.66 | G_fig_222_273_peg_4922 [fig_222_273_peg_4922] or G_fig_222_273_peg_5947 [fig_222_273_peg_5947] | -
R_ACLS: Acetolactate synthase | H+ + 2 Pyruvate → (S)-2-Acetolactate + CO2 | cytosol | 2.2.1.6 | G_fig_222_273_peg_2724 [fig_222_273_peg_2724] or G_fig_222_273_peg_4825 [fig_222_273_peg_4825] or G_fig_222_273_peg_4846 [fig_222_273_peg_4846] or G_fig_222_273_peg_71 [fig_222_273_peg_71] or (G_fig_222_273_peg_1220 [fig_222_273_peg_1220] and G_fig_222_273_peg_71 [fig_222_273_peg_71]) | -
R_KARA1: Ketol-acid reductoisomerase (2,3-dihydroxy-3-methylbutanoate) | (R)-2,3-Dihydroxy-3-methylbutanoate + Nicotinamide adenine dinucleotide phosphate ⇌ (S)-2-Acetolactate + H+ + Nicotinamide adenine dinucleotide phosphate - reduced | cytosol | 1.1.1.383, 1.1.1.86 | G_fig_222_273_peg_1221 [fig_222_273_peg_1221] | -
R_ACOADH2: Acyl CoA dehydrogenase  isobutyryl CoA | 2 Isobutyryl-CoA + O2 → 2 2-Methylprop-2-enoyl-CoA + 2 H2O | cytosol | 1.3.99.2 | G_fig_222_273_peg_357 [fig_222_273_peg_357] or G_fig_222_273_peg_465 [fig_222_273_peg_465] | -
R_DHAD1: Dihydroxy-acid dehydratase (2,3-dihydroxy-3-methylbutanoate) | (R)-2,3-Dihydroxy-3-methylbutanoate → 3-Methyl-2-oxobutanoate + H2O | cytosol | 4.2.1.9 | G_fig_222_273_peg_2172 [fig_222_273_peg_2172] or G_fig_222_273_peg_2810 [fig_222_273_peg_2810] or G_fig_222_273_peg_5590 [fig_222_273_peg_5590] or G_fig_222_273_peg_867 [fig_222_273_peg_867] | -
R_IBHH | 2 methylbutyraldehyde + Nicotinamide adenine dinucleotide - reduced ⇌ H+ + Isobutanol + Nicotinamide adenine dinucleotide | cytosol | - | G_fig_222_273_peg_6042 [fig_222_273_peg_6042] | -
R_IPMD: 3-isopropylmalate dehydrogenase | 3-Carboxy-2-hydroxy-4-methylpentanoate + Nicotinamide adenine dinucleotide → 3-Carboxy-4-methyl-2-oxopentanoate + H+ + Nicotinamide adenine dinucleotide - reduced | cytosol | 1.1.1.85 | G_fig_222_273_peg_2039 [fig_222_273_peg_2039] or G_fig_222_273_peg_2159 [fig_222_273_peg_2159] | -
R_OMCDC: 2-Oxo-4-methyl-3-carboxypentanoate decarboxylation | 3-Carboxy-4-methyl-2-oxopentanoate + H+ → 4-Methyl-2-oxopentanoate + CO2 | cytosol | 1.1.1.85 | none (spontaneous) | -
R_IPPMIa: 3-isopropylmalate dehydratase | 3-Carboxy-2-hydroxy-4-methylpentanoate ⇌ 2-Isopropylmaleate + H2O | cytosol | 4.2.1.33 | G_fig_222_273_peg_2157 [fig_222_273_peg_2157] or G_fig_222_273_peg_5847 [fig_222_273_peg_5847] or (G_fig_222_273_peg_2157 [fig_222_273_peg_2157] and G_fig_222_273_peg_2158 [fig_222_273_peg_2158]) or (G_fig_222_273_peg_5846 [fig_222_273_peg_5846] and G_fig_222_273_peg_5847 [fig_222_273_peg_5847]) | -
R_IVCS: Isovaleryl CoA synthetase | 3-Methylbutanoic acid + ATP + Coenzyme A → AMP + Isovaleryl-CoA + Diphosphate | cytosol | - | G_fig_222_273_peg_2441 [fig_222_273_peg_2441] | -
R_MB2CFO | Flavin adenine dinucleotide oxidized + 2-methylbutanoyl-CoA → Trans-2-Methylbut-2-enoyl-CoA + Flavin adenine dinucleotide reduced + 4 H+ | cytosol | - | G_fig_222_273_peg_465 [fig_222_273_peg_465] | -
R_MMSAD1: Methylmalonate semialdehyde dehydrogenase | 2-Methyl-3-oxopropanoate + Coenzyme A + Nicotinamide adenine dinucleotide → CO2 + Nicotinamide adenine dinucleotide - reduced + Propanoyl-CoA | cytosol | 1.2.1.27 | - | -
R_THRD_L: L-threonine deaminase | L-Threonine → 2-Oxobutanoate + Ammonium | cytosol | 4.3.1.19 | G_fig_222_273_peg_1091 [fig_222_273_peg_1091] or G_fig_222_273_peg_1227 [fig_222_273_peg_1227] or G_fig_222_273_peg_2898 [fig_222_273_peg_2898] | -
R_ilvg: Isoleucine biosynthesi step i | 2-Oxobutanoate + Hydroxy ethyl Thiamin diphosphate → (S)-2-Aceto-2-hydroxybutanoate + Thiamine diphosphate | cytosol | - | G_fig_222_273_peg_71 [fig_222_273_peg_71] | -